One subsystem of Clostridium ljungdahlii DSM 13528_GCF_000143685.1.seed (wupeng1998/PEAR), a genome-scale metabolic model of Clostridium ljungdahlii DSM 13528: 10 reactions and 9 genes.
The model file names no subsystems; reactions are grouped by the subsystem or pathway that their identifiers have in BiGG, VMH, KEGG or MetaCyc, so a group may be only a fragment of its pathway.

reaction | equation | compartment | EC | gene rule | PMID
5-methyltetrahydrofolate:NADP+ oxidoreductase | NADP + 5-Methyltetrahydrofolate <-> NADPH + H+ + 5-10-Methylenetetrahydrofolate | cytosol | 1.5.1.20 | WP_013240365.1 | -
5,10-methylenetetrahydrofolate:NADP+ oxidoreductase | NADP + 5-10-Methylenetetrahydrofolate <-> NADPH + 5-10-Methenyltetrahydrofolate | cytosol | 1.5.1.5 | WP_013240367.1 | -
5,10-Methenyltetrahydrofolate 5-hydrolase(decyclizing) | H2O + 5-10-Methenyltetrahydrofolate <-> H+ + 10-Formyltetrahydrofolate | cytosol | 3.5.4.9 | WP_013240367.1 | -
5-Formiminotetrahydrofolate ammonia-lyase (cyclizing) | NH3 + 5-10-Methenyltetrahydrofolate -> 2 H+ + 5-Formiminotetrahydrofolate | cytosol | 4.3.1.4 | WP_013240368.1 or WP_013238794.1 | -
rxn03005 | 2 H+ + Tetrahydrofolate + N-Formyl-GAR <-> H2O + 5-10-Methenyltetrahydrofolate + GAR | cytosol | 2.1.2.2 | WP_013237523.1 | -
S-Aminomethyldihydrolipoylprotein:(6S)-tetrahydrofolate aminomethyltransferase (ammonia-forming) | H2O + 5-10-Methenyltetrahydrofolate <-> H+ + 5-Formyltetrahydrofolate | cytosol | 2.1.2.10 | WP_013237815.1 | -
5-Formyltetrahydrofolate cyclo-ligase (ADP-forming) | ATP + 5-Formyltetrahydrofolate -> ADP + Phosphate + 5-10-Methenyltetrahydrofolate | cytosol | 6.3.3.2 | WP_013238840.1 | -
Formate:tetrahydrofolate ligase (ADP-forming) | ATP + Formate + Tetrahydrofolate -> ADP + Phosphate + 10-Formyltetrahydrofolate | cytosol | 6.3.4.3 | WP_013240369.1 | -
5,6,7,8-Tetrahydrofolate:NADP+ oxidoreductase | NADP + Tetrahydrofolate <-> NADPH + H+ + Dihydrofolate | cytosol | 1.5.1.3 | WP_013239097.1 | -
Dihydrofolate:NADP+ oxidoreductase | NADP + Dihydrofolate <-> NADPH + H+ + Folate | cytosol | 1.5.1.3 | WP_013239097.1 | -

Subsystem: One carbon pool by folate